MEint885_SEED_model (celawson87/reverseEcology): Valine, leucine and isoleucine degradation
Organism: an organism or community that the file does not name
6 reactions and 5 genes.
The model file names no subsystems; reactions are grouped by the subsystem or pathway that their identifiers have in BiGG, VMH, KEGG or MetaCyc, so a group may be only a fragment of its pathway.

reaction | equation | compartment | EC | gene rule | PMID
(S)-3-Hydroxyisobutyryl-CoA hydro-lyase | Methacrylyl-CoA + H2O <=> (S)-3-Hydroxyisobutyryl-CoA | cytosol_0 | 4.2.1.17 | kb|g.261705.CDS.110 or kb|g.261705.CDS.38 | -
3-methylbutanoyl-CoA:enzyme N6-(dihydrolipoyl)lysine | Isovaleryl-CoA + Dihydrolipoamide <=> S-(3-Methylbutanoyl)-dihydrolipoamide-E + CoA | cytosol_0 | 2.3.1.168 | kb|g.261705.CDS.662 or kb|g.261705.CDS.20 | -
Propanoyl-CoA:acetyl-CoA C-acyltransferase | Propionyl-CoA + Acetyl-CoA <=> 2-Methylacetoacetyl-CoA + CoA | cytosol_0 | 2.3.1.16 | kb|g.261705.CDS.350 | -
(S)-2-methylbutanoyl-CoA:enzyme N6-(dihydrolipoyl)lysine | Dihydrolipoamide + 2-Methylbutyryl-CoA <=> CoA + S-(2-Methylbutanoyl)-dihydrolipoamide-E | cytosol_0 | 2.3.1.168 | kb|g.261705.CDS.662 or kb|g.261705.CDS.20 | -
(2S,3S)-3-Hydroxy-2-methylbutanoyl-CoA hydro-liase | 2-methyl-3-hydroxy-butyryl-CoA <=> H2O + Tiglyl-CoA | cytosol_0 | 4.2.1.17 | kb|g.261705.CDS.110 or kb|g.261705.CDS.38 | -
2-methylpropanoyl-CoA:enzyme N6-(dihydrolipoyl)lysine | Dihydrolipoamide + Isobutyryl-CoA <=> CoA + S-(2-Methylpropionyl)-dihydrolipoamide | cytosol_0 | 2.3.1.168 | kb|g.261705.CDS.662 or kb|g.261705.CDS.20 | -

Genes: kb|g.261705.CDS.110, kb|g.261705.CDS.38, kb|g.261705.CDS.662, kb|g.261705.CDS.20, kb|g.261705.CDS.350